Path2Models BMID000000142261: Thiamine metabolism
Organism: Chlamydia psittaci MN
4 reactions and 6 genes.
The model assigns no subsystems; reactions are grouped by the KEGG pathway of their KEGG reaction, so a group may be only a fragment of its pathway. Arrows are two-way because the pipeline did not curate directions.

- L-cysteine zwitterion + [Enzyme]-cysteine <-> L-alanine zwitterion + [Enzyme]-S-sulfanylcysteine in the intracellular. L-cysteine:[ThiI] sulfurtransferase (EC 2.8.1.7), encoded by B599_0066 or B599_0435 or B599_0969. KEGG R07460.
- H(+) + ADP + 4-methyl-5-(2-phosphonatooxyethyl)thiazole(2-) <-> ATP + 5-(2-hydroxyethyl)-4-methylthiazole in the intracellular. ATP:4-methyl-5-(2-hydroxyethyl)-thiazole 2-phosphotransferase (EC 2.7.1.50), encoded by B599_0232. KEGG R04448.
- H(+) + 2-Methyl-4-amino-5-hydroxymethylpyrimidine diphosphate + 4-methyl-5-(2-phosphonatooxyethyl)thiazole(2-) <-> diphosphate(3-) + thiamine(1+) monophosphate(2-) in the intracellular. 2-methyl-4-amino-5-hydroxymethylpyrimidine-diphosphate:4-methyl-5-(2-phosphoethyl)-thiazole 2-methyl-4-aminopyridine-5-methenyltransferase (EC 2.5.1.3), encoded by B599_0231. KEGG R03223.
- H(+) + pyruvate + D-glyceraldehyde 3-phosphate <-> CO(2) + 1-deoxy-D-xylulose 5-phosphate(2-) in the intracellular. 1-Deoxy-D-xylulose-5-phosphate pyruvate-lyase (carboxylating) (EC 2.2.1.7), encoded by B599_0335. KEGG R05636.